Transport in Arabidopsis thaliana (part 2 of 2)
Subsystem of AraRoot (ssbio/AraRoot), a genome-scale metabolic model of Arabidopsis thaliana. It holds 427 reactions.
The model file names no subsystems; reactions are grouped by the subsystem or pathway that their identifiers have in BiGG, VMH, KEGG or MetaCyc, so a group may be only a fragment of its pathway.

- 3MOP [cytosol] <-> 3MOP [mitochondrion]. cmTransport_C00671[R,GS1], no gene assigned.
- Oleate [cytosol] <-> Oleate [compartment p]. cpTransport_C00712[R,GS1], no gene assigned.
- D-Serine [compartment p] -> D-Serine [cytosol]. cpTransport_C00740[R,GS1], no gene assigned.
- Sorbitol [cytosol] <-> Sorbitol [compartment p]. cpTransport_C00794[R,GS1], no gene assigned.
- 4-Coumarate [compartment p] -> 4-Coumarate [cytosol]. cpTransport_C00811[R,GS1], no gene assigned.
- 4-Coumarate [cytosol] <-> 4-Coumarate [mitochondrion]. cmTransport_C00811[R,GS1], no gene assigned.
- 4-Coumarate [cytosol] -> 4-Coumarate [boundary]. ExB_C00811[R,GS1], no gene assigned.
- UDP-L-arabinose [compartment p] -> UDP-L-arabinose [cytosol]. cpTransport_C00935[R,GS1], no gene assigned.
- Indoleacetate [compartment p] -> Indoleacetate [cytosol]. cpTransport_C00954[R,GS1], no gene assigned.
- Indoleacetate [cytosol] <-> Indoleacetate [mitochondrion]. cmTransport_C00954[R,GS1], no gene assigned.
- Indoleacetate [cytosol] + H+ [cytosol] -> Indoleacetate [extracellular space] + H+ [extracellular space]. Trans39[R,GS1], no gene assigned.
- Indoleacetate [extracellular space] -> Indoleacetate [cytosol]. Trans23[R,GS1], no gene assigned.
- Fumarylacetoacetate [cytosol] <-> Fumarylacetoacetate [compartment p]. cpTransport_C01061[R,GS1], no gene assigned.
- TRHL [compartment p] -> TRHL [cytosol]. cpTransport_C01083[R,GS1], no gene assigned.
- O-Phospho-L-homoserine [cytosol] <-> O-Phospho-L-homoserine [compartment p]. cpTransport_C01102[R,GS1], no gene assigned.
- trans-4-Hydroxy-L-proline [cytosol] <-> trans-4-Hydroxy-L-proline [compartment p]. cpTransport_C01157[R,GS1], no gene assigned.
- 1-O-Sinapoyl-beta-D-glucose [compartment p] -> 1-O-Sinapoyl-beta-D-glucose [cytosol]. cpTransport_C01175[R,GS1], no gene assigned.
- D-Ribulose 1,5-bisphosphate [cytosol] <-> D-Ribulose 1,5-bisphosphate [compartment p]. cpTransport_C01182[R,GS1], no gene assigned.
- N,N-Dimethylaniline N-oxide [cytosol] <-> N,N-Dimethylaniline N-oxide [compartment p]. cpTransport_C01183[R,GS1], no gene assigned.
- Nicotinate ribonucleotide [cytosol] <-> Nicotinate ribonucleotide [compartment p]. cpTransport_C01185[R,GS1], no gene assigned.
- Caffeate [cytosol] <-> Caffeate [compartment p]. cpTransport_C01197[R,GS1], no gene assigned.
- ocdca [cytosol] <-> ocdca [compartment p]. cpTransport_C01530[R,GS1], no gene assigned.
- Linoleate [cytosol] <-> Linoleate [compartment p]. cpTransport_C01595[R,GS1], no gene assigned.
- Amylotriose [cytosol] <-> Amylotriose [compartment p]. cpTransport_C01835[R,GS1], no gene assigned.
- Linoleoyl-CoA [compartment p] -> Linoleoyl-CoA [cytosol]. cpTransport_C02050[R,GS1], no gene assigned.
- Maltotetraose [cytosol] <-> Maltotetraose [compartment p]. cpTransport_C02052[R,GS1], no gene assigned.
- 2-Isopropylmalate [cytosol] <-> 2-Isopropylmalate [compartment p]. cpTransport_C02504[R,GS1], no gene assigned.
- 2-Isopropylmaleate [compartment p] -> 2-Isopropylmaleate [cytosol]. cpTransport_C02631[R,GS1], no gene assigned.
- N,N-Dimethylaniline [cytosol] <-> N,N-Dimethylaniline [compartment p]. cpTransport_C02846[R,GS1], no gene assigned.
- 3-phosphoshikimate [cytosol] <-> 3-phosphoshikimate [compartment p]. cpTransport_C03175[R,GS1], no gene assigned.
- L-Glutamyl 5-phosphate [cytosol] <-> L-Glutamyl 5-phosphate [compartment p]. cpTransport_C03287[R,GS1], no gene assigned.
- L-Argininosuccinate [cytosol] <-> L-Argininosuccinate [compartment p]. cpTransport_C03406[R,GS1], no gene assigned.
- 1-Palmitoylglycerol 3-phosphate [compartment p] -> 1-Palmitoylglycerol 3-phosphate [cytosol]. cpTransport_C04036[R,GS1], no gene assigned.
- 2-isopropyl-3-oxosuccinate [cytosol] <-> 2-isopropyl-3-oxosuccinate [compartment p]. cpTransport_C04236[R,GS1], no gene assigned.
- 3-Isopropylmalate [compartment p] -> 3-Isopropylmalate [cytosol]. cpTransport_C04411[R,GS1], no gene assigned.
- 3-Isopropylmalate [cytosol] <-> 3-Isopropylmalate [mitochondrion]. cmTransport_C04411[R,GS1], no gene assigned.
- AICAR [cytosol] <-> AICAR [compartment p]. cpTransport_C04677[R,GS1], no gene assigned.
- SAICAR [cytosol] <-> SAICAR [compartment p]. cpTransport_C04823[R,GS1], no gene assigned.
- (2R)-2-hydroxy-4-oxopentanedioate [cytosol] <-> (2R)-2-hydroxy-4-oxopentanedioate [compartment p]. cpTransport_C05946[R,GS1], no gene assigned.
- ent-Kaurene [cytosol] <-> ent-Kaurene [compartment p]. cpTransport_C06090[R,GS1], no gene assigned.
- Arachidic acid [cytosol] <-> Arachidic acid [compartment p]. cpTransport_C06425[R,GS1], no gene assigned.
- Linolenate [compartment p] -> Linolenate [cytosol]. cpTransport_C06427[R,GS1], no gene assigned.
- Linolenate [cytosol] -> Linolenate [boundary]. ExB_C06427[R,GS1], no gene assigned.
- 2-phenylacetate [cytosol] <-> 2-phenylacetate [compartment p]. cpTransport_C07086[R,GS1], no gene assigned.
- Docosanoate [cytosol] <-> Docosanoate [compartment p]. cpTransport_C08281[R,GS1], no gene assigned.
- tetracosanoate [cytosol] <-> tetracosanoate [compartment p]. cpTransport_C08320[R,GS1], no gene assigned.
- Palmitoleic acid [cytosol] <-> Palmitoleic acid [compartment p]. cpTransport_C08362[R,GS1], no gene assigned.
- alpha-Linolenoyl-CoA [cytosol] <-> alpha-Linolenoyl-CoA [compartment p]. cpTransport_C16162[R,GS1], no gene assigned.
- Icosadienoic acid [cytosol] <-> Icosadienoic acid [compartment p]. cpTransport_C16525[R,GS1], no gene assigned.
- Icosenoic acid [cytosol] <-> Icosenoic acid [compartment p]. cpTransport_C16526[R,GS1], no gene assigned.
- MC00921 [compartment p] -> MC00921 [cytosol]. cpTransport_MC00921[R,GS1], no gene assigned.
- MC00922 [compartment p] -> MC00922 [cytosol]. cpTransport_MC00922[R,GS1], no gene assigned.
- MC00923 [compartment p] -> MC00923 [cytosol]. cpTransport_MC00923[R,GS1], no gene assigned.
- MC00923 [cytosol] -> 160MGDG [boundary] + 181MGDG [boundary]. 160181-MGDGdegradation[R,GS1], no gene assigned.
- MC00924 [compartment p] -> MC00924 [cytosol]. cpTransport_MC00924[R,GS1], no gene assigned.
- MC00924 [cytosol] -> 160MGDG [boundary] + 182MGDG [boundary]. 160182-MGDGdegradation[R,GS1], no gene assigned.
- MC00926 [compartment p] -> MC00926 [cytosol]. cpTransport_MC00926[R,GS1], no gene assigned.
- MC00926 [cytosol] -> 2 181MGDG [boundary]. 181181-MGDGdegradation[R,GS1], no gene assigned.
- MC00927 [compartment p] -> MC00927 [cytosol]. cpTransport_MC00927[R,GS1], no gene assigned.
- MC00927 [cytosol] -> 181MGDG [boundary] + 182MGDG [boundary]. 181182-MGDGdegradation[R,GS1], no gene assigned.
- MC00928 [compartment p] -> MC00928 [cytosol]. cpTransport_MC00928[R,GS1], no gene assigned.
- MC00932 [compartment p] -> MC00932 [cytosol]. cpTransport_MC00932[R,GS1], no gene assigned.
- MC00933 [compartment p] -> MC00933 [cytosol]. cpTransport_MC00933[R,GS1], no gene assigned.
- MC00933 [cytosol] -> 160DGDG [boundary] + 180DGDG [boundary]. 160180-DGDGdegradation[R,GS1], no gene assigned.
- MC00934 [compartment p] -> MC00934 [cytosol]. cpTransport_MC00934[R,GS1], no gene assigned.
- MC00934 [cytosol] -> 160DGDG [boundary] + 181DGDG [boundary]. 160181-DGDGdegradation[R,GS1], no gene assigned.
- MC00935 [compartment p] -> MC00935 [cytosol]. cpTransport_MC00935[R,GS1], no gene assigned.
- MC00936 [compartment p] -> MC00936 [cytosol]. cpTransport_MC00936[R,GS1], no gene assigned.
- MC00936 [cytosol] -> 160DGDG [boundary] + 183DGDG [boundary]. 160183-DGDGdegradation[R,GS1], no gene assigned.
- MC00937 [compartment p] -> MC00937 [cytosol]. cpTransport_MC00937[R,GS1], no gene assigned.
- MC00937 [cytosol] -> 2 181DGDG [boundary]. 181181-DGDGdegradation[R,GS1], no gene assigned.
- MC00938 [compartment p] -> MC00938 [cytosol]. cpTransport_MC00938[R,GS1], no gene assigned.
- MC00938 [cytosol] -> 2 182DGDG [boundary]. 182182-DGDGdegradation[R,GS1], no gene assigned.
- MC00939 [compartment p] -> MC00939 [cytosol]. cpTransport_MC00939[R,GS1], no gene assigned.
- MC00940 [compartment p] -> MC00940 [cytosol]. cpTransport_MC00940[R,GS1], no gene assigned.
- MC00941 [compartment p] -> MC00941 [cytosol]. cpTransport_MC00941[R,GS1], no gene assigned.
- MC00941 [cytosol] <-> 2 160SQDG [boundary]. 160160-SQDGdegradation[R,GS1], no gene assigned.
- MC00942 [compartment p] -> MC00942 [cytosol]. cpTransport_MC00942[R,GS1], no gene assigned.
- MC00943 [compartment p] -> MC00943 [cytosol]. cpTransport_MC00943[R,GS1], no gene assigned.
- MC00944 [compartment p] -> MC00944 [cytosol]. cpTransport_MC00944[R,GS1], no gene assigned.
- MC00944 [cytosol] -> 160SQDG [boundary] + 182SQDG [boundary]. 160182-SQDGdegradation[R,GS1], no gene assigned.
- MC00946 [compartment p] -> MC00946 [cytosol]. cpTransport_MC00946[R,GS1], no gene assigned.
- MC00947 [compartment p] -> MC00947 [cytosol]. cpTransport_MC00947[R,GS1], no gene assigned.
- MC00948 [compartment p] -> MC00948 [cytosol]. cpTransport_MC00948[R,GS1], no gene assigned.
- MC00948 [cytosol] -> 2 180PG [boundary]. 180180PGdegradation[R,GS1], no gene assigned.
- MC00950 [compartment p] -> MC00950 [cytosol]. cpTransport_MC00950[R,GS1], no gene assigned.
- MC00951 [compartment p] -> MC00951 [cytosol]. cpTransport_MC00951[R,GS1], no gene assigned.
- MC00995 [compartment p] -> MC00995 [cytosol]. cpTransport_MC00995[R,GS1], no gene assigned.
- MC00995 [cytosol] -> 183MGDG [boundary] + 182MGDG [boundary]. 183182-MGDGdegradation[R,GS1], no gene assigned.
- MC01032 [compartment p] -> MC01032 [cytosol]. cpTransport_MC01032[R,GS1], no gene assigned.
- MC01033 [compartment p] -> MC01033 [cytosol]. cpTransport_MC01033[R,GS1], no gene assigned.
- MC01034 [compartment p] -> MC01034 [cytosol]. cpTransport_MC01034[R,GS1], no gene assigned.
- MC01040 [compartment p] -> MC01040 [cytosol]. cpTransport_MC01040[R,GS1], no gene assigned.
- MC01041 [compartment p] -> MC01041 [cytosol]. cpTransport_MC01041[R,GS1], no gene assigned.
- H2O [cytosol] -> H2O [vacuole]. cvTransport_C00001[R,GS1], no gene assigned.
- L-Glutamate [vacuole] -> L-Glutamate [cytosol]. cvTransport_C00025[R,GS1], no gene assigned.
- Tetrahydrofolate [vacuole] -> Tetrahydrofolate [cytosol]. cvTransport_C00101[R,GS1], no gene assigned.
- Tetrahydrofolate [cytosol] -> Tetrahydrofolate [mitochondrion]. cmTransport_C00101[R,GS1], no gene assigned.
- H2O [cytosol] <-> H2O [compartment x]. cxTransport_C00001[R,GS1], no gene assigned.
- ATP [cytosol] <-> ATP [compartment x]. cxTransport_C00002[R,GS1], no gene assigned.
- CoA [cytosol] <-> CoA [compartment x]. cxTransport_C00010[R,GS1], no gene assigned.
- CO2 [cytosol] <-> CO2 [compartment x]. cxTransport_C00011[R,GS1], no gene assigned.
- PPi [cytosol] <-> PPi [compartment x]. cxTransport_C00013[R,GS1], no gene assigned.
- NH3 [compartment x] -> NH3 [cytosol]. cxTransport_C00014[R,GS1], no gene assigned.
- FAD [cytosol] <-> FAD [compartment x]. cxTransport_C00016[R,GS1], no gene assigned.
- AMP [cytosol] <-> AMP [compartment x]. cxTransport_C00020[R,GS1], no gene assigned.
- Acetyl-CoA [cytosol] <-> Acetyl-CoA [compartment x]. cxTransport_C00024[R,GS1], no gene assigned.
- 2-Oxoglutarate [cytosol] <-> 2-Oxoglutarate [compartment x]. cxTransport_C00026[R,GS1], no gene assigned.
- H2O2 [cytosol] <-> H2O2 [compartment x]. cxTransport_C00027[R,GS1], no gene assigned.
- Oxaloacetate [cytosol] -> Oxaloacetate [compartment x]. cxTransport_C00036[R,GS1], no gene assigned.
- Glyoxalate [compartment x] -> Glyoxalate [cytosol]. cxTransport_C00048[R,GS1], no gene assigned.
- H+ [cytosol] <-> H+ [compartment x]. cxTransport_C00080[R,GS1], no gene assigned.
- Choline [cytosol] <-> Choline [compartment x]. cxTransport_C00114[R,GS1], no gene assigned.
- L-Malate [cytosol] <-> L-Malate [compartment x]. cxTransport_C00149[R,GS1], no gene assigned.
- Citrate [cytosol] <-> Citrate [compartment x]. cxTransport_C00158[R,GS1], no gene assigned.
- Cholesterol [compartment x] -> Cholesterol [cytosol]. cxTransport_C00187[R,GS1], no gene assigned.
- D-Ribulose5-phosphate [cytosol] <-> D-Ribulose5-phosphate [compartment x]. cxTransport_C00199[R,GS1], no gene assigned.
- 3-Oxopropanoate [cytosol] <-> 3-Oxopropanoate [compartment x]. cxTransport_C00222[R,GS1], no gene assigned.
- ACP [cytosol] <-> ACP [compartment x]. cxTransport_C00229[R,GS1], no gene assigned.
- Urate [cytosol] <-> Urate [compartment x]. cxTransport_C00366[R,GS1], no gene assigned.
- XAN [cytosol] <-> XAN [compartment x]. cxTransport_C00385[R,GS1], no gene assigned.
- Sinapate [cytosol] <-> Sinapate [compartment x]. cxTransport_C00482[R,GS1], no gene assigned.
- Acrylyl-CoA [cytosol] <-> Acrylyl-CoA [compartment x]. cxTransport_C00894[R,GS1], no gene assigned.
- Sinapine [cytosol] <-> Sinapine [compartment x]. cxTransport_C00933[R,GS1], no gene assigned.
- FADH2 [cytosol] <-> FADH2 [compartment x]. cxTransport_C01352[R,GS1], no gene assigned.
- Methacrylyl-CoA [cytosol] <-> Methacrylyl-CoA [compartment x]. cxTransport_C03460[R,GS1], no gene assigned.
- (S)-3-Hydroxyisobutyryl-CoA [cytosol] <-> (S)-3-Hydroxyisobutyryl-CoA [compartment x]. cxTransport_C06000[R,GS1], no gene assigned.
- (2R)-3-hydroxy-2-methylpropanoate [cytosol] <-> (2R)-3-hydroxy-2-methylpropanoate [compartment x]. cxTransport_C06001[R,GS1], no gene assigned.
- (2S)-2-methyl-3-oxopropanoate [cytosol] <-> (2S)-2-methyl-3-oxopropanoate [compartment x]. cxTransport_C06002[R,GS1], no gene assigned.
- H2O [boundary] <-> H2O [cytosol]. ExB_C00001[R,GS1], no gene assigned.
- ATP [cytosol] -> ATP [boundary]. ExB_C00002[R,GS1], no gene assigned.
- ADP [boundary] -> ADP [cytosol]. ExB_C00008[R,GS1], no gene assigned.
- Phosphate [boundary] -> Phosphate [cytosol]. ExB_C00009[R,GS1], no gene assigned.
- L-Alanine [cytosol] -> L-Alanine [boundary]. ExB_C00041[R,GS1], no gene assigned.
- L-Lysine [cytosol] -> L-Lysine [boundary]. ExB_C00047[R,GS1], no gene assigned.
- CTP [cytosol] -> CTP [boundary]. ExB_C00063[R,GS1], no gene assigned.
- L-Glutamine [cytosol] -> L-Glutamine [boundary]. ExB_C00064[R,GS1], no gene assigned.
- UTP [cytosol] -> UTP [boundary]. ExB_C00075[R,GS1], no gene assigned.
- L-Tryptophan [cytosol] -> L-Tryptophan [boundary]. ExB_C00078[R,GS1], no gene assigned.
- L-Phenylalanine [cytosol] -> L-Phenylalanine [boundary]. ExB_C00079[R,GS1], no gene assigned.
- H+ [boundary] -> H+ [cytosol]. ExB_C00080[R,GS1], no gene assigned.
- Sucrose [cytosol] -> Sucrose [boundary]. ExB_C00089[R,GS1], no gene assigned.
- D-Fructose [cytosol] -> D-Fructose [boundary]. ExB_C00095[R,GS1], no gene assigned.
- beta-Alanine [cytosol] -> beta-Alanine [boundary]. ExB_C00099[R,GS1], no gene assigned.
- D-Ribose [cytosol] -> D-Ribose [boundary]. ExB_C00121[R,GS1], no gene assigned.
- L-Leucine [cytosol] -> L-Leucine [boundary]. ExB_C00123[R,GS1], no gene assigned.
- Galactose [cytosol] -> Galactose [boundary]. ExB_C00124[R,GS1], no gene assigned.
- dATP [cytosol] -> dATP [boundary]. ExB_C00131[R,GS1], no gene assigned.
- L-Asparagine [cytosol] -> L-Asparagine [boundary]. ExB_C00152[R,GS1], no gene assigned.
- D-Mannose [cytosol] -> D-Mannose [boundary]. ExB_C00159[R,GS1], no gene assigned.
- Xylose [cytosol] -> Xylose [boundary]. ExB_C00181[R,GS1], no gene assigned.
- L-Valine [cytosol] -> L-Valine [boundary]. ExB_C00183[R,GS1], no gene assigned.
- L-Threonine [cytosol] -> L-Threonine [boundary]. ExB_C00188[R,GS1], no gene assigned.
- Glucuronate [cytosol] -> Glucuronate [boundary]. ExB_C00191[R,GS1], no gene assigned.
- C001AL [cytosol] <-> C001AL [boundary]. ExB_C001AL[R,GS1], no gene assigned.
- C001FA [cytosol] <-> C001FA [boundary]. ExB_C001FA[R,GS1], no gene assigned.
- C001SM [cytosol] <-> C001SM [boundary]. ExB_C001SM[R,GS1], no gene assigned.
- D-Arabinose [cytosol] -> D-Arabinose [boundary]. ExB_C00216[R,GS1], no gene assigned.
- Palmitate [cytosol] -> Palmitate [boundary]. ExB_C00249[R,GS1], no gene assigned.
- C002AL [cytosol] <-> C002AL [boundary]. ExB_C002AL[R,GS1], no gene assigned.
- D-Galacturonate [cytosol] -> D-Galacturonate [boundary]. ExB_C00333[R,GS1], no gene assigned.
- C003AL [cytosol] <-> C003AL [boundary]. ExB_C003AL[R,GS1], no gene assigned.
- L-Isoleucine [cytosol] -> L-Isoleucine [boundary]. ExB_C00407[R,GS1], no gene assigned.
- Oleate [cytosol] -> Oleate [boundary]. ExB_C00712[R,GS1], no gene assigned.
- Xyloglucan [cytosol] <-> Xyloglucan [boundary]. ExB_C00807[R,GS1], no gene assigned.
- Ferulate [cytosol] -> Ferulate [boundary]. ExB_C01494[R,GS1], no gene assigned.
- ocdca [cytosol] -> ocdca [boundary]. ExB_C01530[R,GS1], no gene assigned.
- Linoleate [cytosol] -> Linoleate [boundary]. ExB_C01595[R,GS1], no gene assigned.
- Glucomannan [cytosol] <-> Glucomannan [boundary]. ExB_C01810[R,GS1], no gene assigned.
- 1,4-beta-D-Xylan [cytosol] <-> 1,4-beta-D-Xylan [boundary]. ExB_C02352[R,GS1], no gene assigned.
- 1,4-beta-D-Mannan [cytosol] <-> 1,4-beta-D-Mannan [boundary]. ExB_C02492[R,GS1], no gene assigned.
- (Z)-(7S,8S)-Dihydroxyoctadeca-9-enoate [cytosol] <-> (Z)-(7S,8S)-Dihydroxyoctadeca-9-enoate [boundary]. ExB_C07355[R,GS1], no gene assigned.
- Ricinoleic acid [cytosol] <-> Ricinoleic acid [boundary]. ExB_C08365[R,GS1], no gene assigned.
- p-Hydroxyphenyl lignin [cytosol] -> p-Hydroxyphenyl lignin [boundary]. ExB_C15804[R,GS1], no gene assigned.
- Guaiacyl lignin [cytosol] -> Guaiacyl lignin [boundary]. ExB_C15805[R,GS1], no gene assigned.
- Syringyl lignin [cytosol] -> Syringyl lignin [boundary]. ExB_C15806[R,GS1], no gene assigned.
- 2-Hydroxytetracosanoic acid [cytosol] <-> 2-Hydroxytetracosanoic acid [boundary]. ExB_C17873[R,GS1], no gene assigned.
- 16-Hydroxypalmitate [cytosol] <-> 16-Hydroxypalmitate [boundary]. ExB_C18218[R,GS1], no gene assigned.
- 16-hydroxy docosanoate [cytosol] <-> 16-hydroxy docosanoate [boundary]. ExB_C19623[R,GS1], no gene assigned.
- C21980 [cytosol] <-> C21980 [boundary]. ExB_C21980[R,GS1], no gene assigned.
- Zn2+ [extracellular space] -> Zn2+ [cytosol]. MR00969[R,c,GS1], no gene assigned.
- Zn2+ [cytosol] -> Zn2+ [boundary]. cLTransport_C00038[R,GS1], no gene assigned.
- Copper [extracellular space] -> Copper [cytosol]. MR00970[R,c,GS1], no gene assigned.
- Copper [cytosol] -> Copper [boundary]. cLTransport_C00070[R,GS1], no gene assigned.
- Copper [cytosol] -> Copper [compartment p]. cpTransport_C00070[R,GS1], no gene assigned.
- Copper [cytosol] + H2O [cytosol] + ATP [cytosol] -> Copper [compartment p] + Phosphate [cytosol] + ADP [cytosol]. MR00889[R,p,GS1], no gene assigned.
- 1,18-9Z-octadecenedioic acid [compartment p] -> 1,18-9Z-octadecenedioic acid [boundary]. pLTransport_C19618[R,GS1], no gene assigned.
- Manganese [extracellular space] <-> Manganese [cytosol]. Trans_C00034[R,GS1], no gene assigned.
- Manganese [cytosol] -> Manganese [boundary]. cLTransport_C00034[R,GS1], no gene assigned.
- Icosanoyl-CoA [compartment p] <-> Icosanoyl-CoA [cytosol]. Trans_C02041[R,GS1], no gene assigned.
- Behenoyl-CoA [compartment p] <-> Behenoyl-CoA [cytosol]. Trans_C16528[R,GS1], no gene assigned.
- H2O [extracellular space] -> H2O [cytosol]. Trans1[R,GS1], no gene assigned.
- Nitrate [extracellular space] -> Nitrate [cytosol]. Trans10[R,GS1], no gene assigned.
- Nitrate [cytosol] -> Nitrate [compartment p]. cpTransport_C00244[R,GS1], no gene assigned.
- Cl- [extracellular space] -> Cl- [cytosol]. Trans13[R,GS1], no gene assigned.
- Cl- [cytosol] -> Cl- [boundary]. cLTransport_C00698[R,GS1], no gene assigned.
- H2CO3 [extracellular space] -> H2CO3 [cytosol]. Trans17[R,GS1], no gene assigned.
- Na+ [extracellular space] + H+ [cytosol] <-> Na+ [cytosol] + H+ [extracellular space]. Trans18[R,GS1], no gene assigned.
- Mg [extracellular space] -> Mg [cytosol]. Trans19[R,GS1], no gene assigned.
- Mg [cytosol] -> Mg [boundary]. cLTransport_C00305[R,GS1], no gene assigned.
- O2 [extracellular space] <-> O2 [cytosol]. Trans2[R,GS1], no gene assigned.
- Fe2+ [extracellular space] -> Fe2+ [cytosol]. Trans21[R,GS1], no gene assigned.
- Fe2+ [cytosol] -> Fe2+ [boundary]. ExB_C14818[R,GS1], no gene assigned.
- K+ [extracellular space] + H+ [extracellular space] <-> K+ [cytosol] + H+ [cytosol]. Trans22[R,GS1], no gene assigned.
- Phosphate [extracellular space] -> Phosphate [cytosol]. Trans3[R,GS1], no gene assigned.
- PPi [extracellular space] -> PPi [cytosol]. Trans30[R,GS1], no gene assigned.
- NH3 [extracellular space] -> NH3 [cytosol]. Trans5[R,GS1], no gene assigned.
- Ca2+ [extracellular space] -> Ca2+ [cytosol]. Trans50[R,GS1], no gene assigned.
- Ca2+ [cytosol] -> Ca2+ [boundary]. cLTransport_C00076[R,GS1], no gene assigned.
- Sulfate [extracellular space] -> Sulfate [cytosol]. Trans6[R,GS1], no gene assigned.
- Sulfate [cytosol] -> Sulfate [boundary]. cLTransport_C00059[R,GS1], no gene assigned.
- Sulfate [cytosol] <-> Sulfate [compartment p]. cpTransport_C00059[R,GS1], no gene assigned.
- Maltose [extracellular space] <-> Maltose [cytosol]. Trans8[R,GS1], no gene assigned.
- Maltose [cytosol] -> Maltose [compartment p]. cpTransport_C00208[R,GS1], no gene assigned.
- K+ [extracellular space] -> K+ [cytosol]. Trans9[R,GS1], no gene assigned.
- 0.5 O2 [mitochondrion] + 2 Cytochrome c2+ [compartment i] + 4 H+ [mitochondrion] -> H2O [mitochondrion] + 2 Cytochrome c3+ [compartment i] + 2 H+ [compartment i]. Ferrocytochrome-c:oxygen oxidoreductase, no gene assigned.
- 2 Cytochrome c3+ [compartment i] + QH2 [compartment i] + 2 H+ [mitochondrion] -> 2 Cytochrome c2+ [compartment i] + Q [compartment i] + 4 H+ [compartment i]. Ubiquinol:ferricytochrome-c oxidoreductase, no gene assigned.
- Q [compartment i] + NADH [mitochondrion] + 5 H+ [mitochondrion] -> QH2 [compartment i] + NAD [mitochondrion] + 4 H+ [compartment i]. NADH:ubiquinone oxidoreductase, no gene assigned.